De Novo Triacylglycerol Biosynthesis TG(18:1(11Z)/18:1(11Z)/18:1(11Z)) (SMP0074849, PW075865)

Organism: Bos taurus
Category: Metabolic

Summary:
A triglyceride (TG, triacylglycerol, TAG, or triacylglyceride) is an ester derived from glycerol and three fatty acids. Triglycerides are the main constituents of body fat in humans and other animals, as well as vegetable fat. They are also present in the blood to enable the bidirectional transference of adipose fat and blood glucose from the liver, and are a major component of human skin oils (Wikipedia). De novo biosynthesis of triglycerides is also known as the phosphatidic acid pathway, and it is mainly associated with the liver and adipose tissue. All membrane-localized enzymes are coloured dark green in the image. First, dihydroxyacetone phosphate (or glycerone phosphate) from glycolysis is used by the cytosolic enzyme glycerol-3-phosphate dehydrogenase [NAD(+)] to synthesize sn-glycerol 3-phosphate. Second, the mitochondrial outer membrane enzyme glycerol-3-phosphate acyltransferase esterifies an acyl-group to the sn-1 position of sn-glycerol 3-phosphate to form 1-acyl-sn-glycerol 3-phosphate (lysophosphatidic acid or LPA). The next three steps are localized to the endoplasmic reticulum membrane. The enzyme 1-acyl-sn-glycerol-3-phosphate acyltransferase converts LPA into phosphatidic acid (1,2-diacyl-sn-glycerol 3-phosphate) by esterifying an acyl-group to the sn-2 position of the glycerol backbone. Next, magnesium-dependent phosphatidate phosphatase catalyzes the conversion of phosphatidic acid into diacylglycerol. Last, the enzyme diacylglycerol O-acyltransferase synthesizes triacylglycerol from diacylglycerol and a fatty acyl-CoA.

Proteins:
Glycerol-3-phosphate dehydrogenase [NAD(+)], cytoplasmic (GPD1, Q5EA88); Dihydroxyacetone phosphate acyltransferase (GNPAT, A4IF87); Lipin 1 (LPIN1, E1BPE8); Diacylglycerol O-acyltransferase 1 (DGAT1, Q8MK44); 1-acyl-sn-glycerol-3-phosphate acyltransferase alpha (AGPAT1, Q95JH2)

Metabolites:
Coenzyme A; DG(18:1(11Z)/18:1(11Z)/0:0); Dihydroxyacetone phosphate; Glycerol 3-phosphate; Hydrogen Ion; LPA(18:1(11Z)/0:0); NAD; NADH; PA(18:1(11Z)/18:1(11Z)); Phosphate; TG(18:1(11Z)/18:1(11Z)/18:1(11Z)); Water; cis-Vaccenoyl-CoA

Steps:
1. NADH + Dihydroxyacetone phosphate + Hydrogen Ion => NAD + Glycerol 3-phosphate; enzyme: Glycerol-3-phosphate dehydrogenase [NAD(+)], cytoplasmic (GPD1)
2. Glycerol 3-phosphate + cis-Vaccenoyl-CoA => Coenzyme A + LPA(18:1(11Z)/0:0); enzyme: Dihydroxyacetone phosphate acyltransferase (GNPAT)
3. Transport: LPA(18:1(11Z)/0:0) [Mitochondrial Outer Membrane] => LPA(18:1(11Z)/0:0) [Endoplasmic Reticulum Membrane]
4. LPA(18:1(11Z)/0:0) + cis-Vaccenoyl-CoA => Coenzyme A + PA(18:1(11Z)/18:1(11Z)); enzyme: 1-acyl-sn-glycerol-3-phosphate acyltransferase alpha (AGPAT1)
5. Water + PA(18:1(11Z)/18:1(11Z)) => Phosphate + DG(18:1(11Z)/18:1(11Z)/0:0); enzyme: Lipin 1 (LPIN1)
6. DG(18:1(11Z)/18:1(11Z)/0:0) + cis-Vaccenoyl-CoA => Coenzyme A + TG(18:1(11Z)/18:1(11Z)/18:1(11Z)); enzyme: Diacylglycerol O-acyltransferase 1 (DGAT1)

Linked pathways:
Glycolysis via Dihydroxyacetone phosphate